UMP biosynthesis III in an organism or community that the file does not name
Subsystem of Mergem of draft translated to metanetx (mergem v1.1.0) (natJimenez/eukaryo_methods), a genome-scale metabolic model of an organism or community that the file does not name. It holds 5 reactions and 3 genes.
The model file names no subsystems; reactions are grouped by the subsystem or pathway that their identifiers have in BiGG, VMH, KEGG or MetaCyc, so a group may be only a fragment of its pathway.

1. carbamoyl phosphate synthetase (MNXR96485)
   2 ATP + L-glutamine + hydrogencarbonate + H2O → L-glutamate + carbamoyl phosphate + 2 ADP + phosphate + 2 H+  (cytosol)
   Genes: gp_EGV__NINE____ONE____NINE____FOUR____TWO______FOUR____SIX______ONE__ or gp_EGV__NINE____FIVE____EIGHT____SEVEN____ONE______FOUR____SIX______ONE__

2. aspartate carbamoyltransferase (MNXR96080)
   carbamoyl phosphate + L-aspartate ⇌ H+ + N-carbamoyl-L-aspartate + phosphate  (cytosol)
   Genes: gp_EGV__NINE____FIVE____EIGHT____SEVEN____ONE______FOUR____SIX______ONE__

3. dihydroorotase (MNXR97428~)
   (S)-dihydroorotate + H2O ⇌ H+ + N-carbamoyl-L-aspartate  (cytosol)
   Genes: gp_EGV__NINE____FIVE____EIGHT____SEVEN____ONE______FOUR____SIX______ONE__

4. orotate phosphoribosyltransferase (MNXR188600)
   diphosphate + orotidine 5'-phosphate ⇌ 5-phospho-α-D-ribose 1-diphosphate + orotate  (cytosol)
   Genes: gp_EGV__NINE____SIX____FOUR____ZERO____FIVE______FOUR____SIX______ONE__

5. orotidine-5'-phosphate decarboxylase (MNXR188594~)
   H+ + orotidine 5'-phosphate → CO2 + UMP  (cytosol)
   Genes: gp_EGV__NINE____SIX____FOUR____ZERO____FIVE______FOUR____SIX______ONE__